iECNA114_1301 (pascalaldo/bigg_models_data): Reactions with no subsystem
Organism: an organism or community that the file does not name
19 reactions and 24 genes.

1. DsbC:glutathione thiotransferase (DSBCGT)
   protein disulfide isomerase II (oxidized) + 2 Reduced glutathione => protein disulfide isomerase II (reduced) + Oxidized glutathione  (periplasm)
   Genes: ECNA114_2935

2. DsbD reductase (DSBDR)
   fused thiol:disulfide interchange protein (oxidized) + Reduced thioredoxin => fused thiol:disulfide interchange protein (reduced) + Oxidized thioredoxin  (cytosol)
   Genes: (ECNA114_4354 and ECNA114_2655) or (ECNA114_4354 and ECNA114_3919)

3. DsbG:glutathione thiotransferase (DSBGGT)
   periplasmic disulfide isomerase/thiol-disulphide oxidase (oxidized) + 2 Reduced glutathione => periplasmic disulfide isomerase/thiol-disulphide oxidase (reduced) + Oxidized glutathione  (periplasm)
   Genes: ECNA114_0547

4. glutaredoxin reductase (GRXR), EC 1.8.4.2
   glutaredoxin (oxidized) + 2 Reduced glutathione => glutaredoxin (reduced) + Oxidized glutathione  (cytosol)
   Genes: ECNA114_1122 or ECNA114_3763 or ECNA114_1701 or ECNA114_0791

5. L-Lactate dehydrogenase (ubiquinone) (L-LACD2)
   L-Lactate + Ubiquinone-8 => Pyruvate + Ubiquinol-8  (cytosol)
   Genes: ECNA114_3758 or (ECNA114_0294 and ECNA114_0295 and ECNA114_0296)

6. L-Lactate dehydrogenase (menaquinone) (L-LACD3)
   L-Lactate + Menaquinone 8 => Menaquinol 8 + Pyruvate  (cytosol)
   Genes: ECNA114_3758 or (ECNA114_0294 and ECNA114_0295 and ECNA114_0296)

7. E. coli biomass objective function (iJO1366) - WT - with 53.95 GAM estimate (Ec_biomass_iJO1366_WT_53p95M)
   0.000223 10-Formyltetrahydrofolate [cytosol] + 0.000223 2-Demethylmenaquinol 8 [cytosol] + 2.5e-05 [2Fe-2S] iron-sulfur cluster [cytosol] + 0.000248 [4Fe-4S] iron-sulfur cluster [cytosol] + 0.000223 5-Methyltetrahydrofolate [cytosol] + 0.000279 Acetyl-CoA [cytosol] + 0.000223 Adenosylcobalamin [cytosol] + 0.499149 L-Alanine [cytosol] + 0.000223 S-Adenosyl-L-methionine [cytosol] + 0.28742 L-Arginine [cytosol] + 0.234232 L-Asparagine [cytosol] + 0.234232 L-Aspartate [cytosol] + 54.12 ATP [cytosol] + 0.000116 bis-molybdopterin guanine dinucleotide [cytosol] + 2e-06 Biotin [cytosol] + 0.004952 Calcium [cytosol] + 0.000223 chorismate [cytosol] + 0.004952 Chloride [cytosol] + 0.002944 cardiolipin (tetrahexadecanoyl, n-C16:0) [periplasm] + 0.00229 cardiolipin (tetrahexadec-9-enoyl, n-C16:1) [periplasm] + 0.00118 cardiolipin (tetraoctadec-11-enoyl, n-C18:1) [periplasm] + 0.000168 CoA [cytosol] + 2.4e-05 Co2+ [cytosol] + 0.008151 core oligosaccharide lipid A [extracellular space] + 0.129799 CTP [cytosol] + 0.000674 Cu2+ [cytosol] + 0.088988 L-Cysteine [cytosol] + 0.024805 dATP [cytosol] + 0.025612 dCTP [cytosol] + 0.025612 dGTP [cytosol] + 0.024805 dTTP [cytosol] + 0.000223 Enterochelin [cytosol] + 0.000223 FAD [cytosol] + 0.006388 Fe2+ [cytosol] + 0.007428 Fe3+ [cytosol] + 0.255712 L-Glutamine [cytosol] + 0.255712 L-Glutamate [cytosol] + 0.595297 Glycine [cytosol] + 0.154187 Glycogen [cytosol] + 0.000223 Reduced glutathione [cytosol] + 0.209121 GTP [cytosol] + 48.7529 H2O [cytosol] + 0.000223 Heme O [cytosol] + 0.092056 L-Histidine [cytosol] + 0.282306 L-Isoleucine [cytosol] + 0.18569 potassium [cytosol] + 0.437778 L-Leucine [cytosol] + 3e-06 lipoate (protein bound) [cytosol] + 0.333448 L-Lysine [cytosol] + 3.1e-05 Malonyl-CoA [cytosol] + 0.149336 L-Methionine [cytosol] + 0.008253 magnesium [cytosol] + 0.000223 5,10-Methylenetetrahydrofolate [cytosol] + 0.000658 Mn2+ [cytosol] + 7e-06 Molybdate [cytosol] + 7e-06 molybdopterin cytosine dinucleotide [cytosol] + 7e-06 molybdopterin guanine dinucleotide [cytosol] + 0.000223 Menaquinol 8 [cytosol] + 0.001345 two linked disacharide tripeptide murein units (uncrosslinked, middle of chain) [periplasm] + 0.000605 two disacharide linked murein units, tripeptide crosslinked tetrapeptide (A2pm->D-ala) (middle of chain) [periplasm] + 0.005381 two linked disacharide tetrapeptide murein units (uncrosslinked, middle of chain) [periplasm] + 0.005448 two disacharide linked murein units, tetrapeptide corsslinked tetrapeptide (A2pm->D-ala) (middle of chain) [periplasm] + 0.000673 three disacharide linked murein units (tetrapeptide crosslinked tetrapeptide (A2pm->D-ala) & tetrapeptide corsslinked tetrapeptide (A2pm->D-ala)) (middle of chain) [periplasm] + 0.001787 NAD+ [cytosol] + 4.5e-05 NADH [cytosol] + 0.000112 NADP+ [cytosol] + 0.000335 NADPH [cytosol] + 0.012379 Ammonium [cytosol] + 0.000307 nickel [cytosol] + 0.012366 phosphatidylethanolamine (dihexadecanoyl, n-C16:0) [cytosol] + 0.031798 phosphatidylethanolamine (dihexadecanoyl, n-C16:0) [periplasm] + 0.009618 phosphatidylethanolamine (dihexadec-9enoyl, n-C16:1) [cytosol] + 0.024732 phosphatidylethanolamine (dihexadec-9enoyl, n-C16:1) [periplasm] + 0.004957 phosphatidylethanolamine (dioctadec-11-enoyl, n-C18:1) [cytosol] + 0.012747 phosphatidylethanolamine (dioctadec-11-enoyl, n-C18:1) [periplasm] + 0.005707 Phosphatidylglycerol (dihexadecanoyl, n-C16:0) [cytosol] + 0.004892 Phosphatidylglycerol (dihexadecanoyl, n-C16:0) [periplasm] + 0.004439 Phosphatidylglycerol (dihexadec-9-enoyl, n-C16:1) [cytosol] + 0.003805 Phosphatidylglycerol (dihexadec-9-enoyl, n-C16:1) [periplasm] + 0.002288 Phosphatidylglycerol (dioctadec-11-enoyl, n-C18:1) [cytosol] + 0.001961 Phosphatidylglycerol (dioctadec-11-enoyl, n-C18:1) [periplasm] + 0.180021 L-Phenylalanine [cytosol] + 0.000223 Protoheme [cytosol] + 0.214798 L-Proline [cytosol] + 0.03327 Putrescine [cytosol] + 0.000223 Pyridoxal 5'-phosphate [cytosol] + 0.000223 Ubiquinol-8 [cytosol] + 0.000223 Riboflavin [cytosol] + 0.209684 L-Serine [cytosol] + 0.000223 Siroheme [cytosol] + 0.004126 Sulfate [cytosol] + 0.006744 Spermidine [cytosol] + 9.8e-05 Succinyl-CoA [cytosol] + 0.000223 5,6,7,8-Tetrahydrofolate [cytosol] + 0.000223 Thiamine diphosphate [cytosol] + 0.246506 L-Threonine [cytosol] + 0.055234 L-Tryptophan [cytosol] + 0.133993 L-Tyrosine [cytosol] + 5.5e-05 Undecaprenyl diphosphate [cytosol] + 0.140101 UTP [cytosol] + 0.411184 L-Valine [cytosol] + 0.000324 Zinc [cytosol] => 53.95 ADP [cytosol] + 53.95 H+ [cytosol] + 53.9459 Phosphate [cytosol] + 0.749831 Diphosphate [cytosol]

8. Phosphonate hydrogenase (periplasm) (PPTHpp)
   H2O + Phosphonate => H2 + Phosphate  (periplasm)
   Genes: ECNA114_0359

9. superoxide dismutase (SPODMpp), EC 1.15.1.1
   2 H+ + 2 Superoxide anion => Hydrogen peroxide + O2  (periplasm)
   Genes: ECNA114_1694 Closed in the default model.

10. urocanate hydratase (UROCANH)
   H2O + Urocanate => 4-Imidazolone-5-propanoate  (cytosol) Closed in the default model.

11. flavodoxin reductase NADPH (FLDR), EC 1.19.1.1, 1.19.1.
   flavodoxin-oxidized + H+ + NADPH => flavodoxin-reduced + NADP+  (cytosol)
   Genes: (ECNA114_0623 and ECNA114_4063) or (ECNA114_2937 and ECNA114_4063)

12. glutathione peroxidase (GSHPO)
   2 Reduced glutathione + Hydrogen peroxide => Oxidized glutathione + 2 H2O  (cytosol)
   Genes: ECNA114_1758

13. Octadecenoyl coa cis trans isomerization (ODECOAI)
   Octadecenoyl-CoA (n-C18:1CoA) => trans-Octadec-2-enoyl-CoA  (cytosol)
   Genes: ECNA114_4155

14. Valine pyruvate aminotransferase (VPAMT)
   3-Methyl-2-oxobutanoate + L-Alanine => Pyruvate + L-Valine  (cytosol)
   Genes: ECNA114_3724

15. E. coli biomass objective function (iJO1366) - core - with 53.95 GAM estimate (Ec_biomass_iJO1366_core_53p95M)
   0.000223 10-Formyltetrahydrofolate [cytosol] + 2.6e-05 [2Fe-2S] iron-sulfur cluster [cytosol] + 0.000223 2-Octaprenyl-6-hydroxyphenol [cytosol] + 0.00026 [4Fe-4S] iron-sulfur cluster [cytosol] + 0.513689 L-Alanine [cytosol] + 0.000223 S-Adenosyl-L-methionine [cytosol] + 0.295792 L-Arginine [cytosol] + 0.241055 L-Asparagine [cytosol] + 0.241055 L-Aspartate [cytosol] + 54.1248 ATP [cytosol] + 0.000122 bis-molybdopterin guanine dinucleotide [cytosol] + 2e-06 Biotin [cytosol] + 0.005205 Calcium [cytosol] + 0.005205 Chloride [cytosol] + 0.000576 CoA [cytosol] + 2.5e-05 Co2+ [cytosol] + 0.133508 CTP [cytosol] + 0.000709 Cu2+ [cytosol] + 0.09158 L-Cysteine [cytosol] + 0.026166 dATP [cytosol] + 0.027017 dCTP [cytosol] + 0.027017 dGTP [cytosol] + 0.026166 dTTP [cytosol] + 0.000223 FAD [cytosol] + 0.006715 Fe2+ [cytosol] + 0.007808 Fe3+ [cytosol] + 0.26316 L-Glutamine [cytosol] + 0.26316 L-Glutamate [cytosol] + 0.612638 Glycine [cytosol] + 0.215096 GTP [cytosol] + 48.6015 H2O [cytosol] + 0.094738 L-Histidine [cytosol] + 0.290529 L-Isoleucine [cytosol] + 0.195193 potassium [cytosol] + 0.019456 KDO(2)-lipid IV(A) [extracellular space] + 0.450531 L-Leucine [cytosol] + 0.343161 L-Lysine [cytosol] + 0.153686 L-Methionine [cytosol] + 0.008675 magnesium [cytosol] + 0.000223 5,10-Methylenetetrahydrofolate [cytosol] + 0.000691 Mn2+ [cytosol] + 7e-06 Molybdate [cytosol] + 0.013894 two disacharide linked murein units, pentapeptide crosslinked tetrapeptide (A2pm->D-ala) (middle of chain) [periplasm] + 0.001831 NAD+ [cytosol] + 0.000447 NADP+ [cytosol] + 0.013013 Ammonium [cytosol] + 0.000323 nickel [cytosol] + 0.017868 phosphatidylethanolamine (dihexadecanoyl, n-C16:0) [cytosol] + 0.045946 phosphatidylethanolamine (dihexadecanoyl, n-C16:0) [periplasm] + 0.054154 phosphatidylethanolamine (dihexadec-9enoyl, n-C16:1) [cytosol] + 0.02106 phosphatidylethanolamine (dihexadec-9enoyl, n-C16:1) [periplasm] + 0.185265 L-Phenylalanine [cytosol] + 0.000223 Protoheme [cytosol] + 0.221055 L-Proline [cytosol] + 0.000223 Pyridoxal 5'-phosphate [cytosol] + 0.000223 Riboflavin [cytosol] + 0.215792 L-Serine [cytosol] + 0.000223 Siroheme [cytosol] + 0.004338 Sulfate [cytosol] + 0.000223 5,6,7,8-Tetrahydrofolate [cytosol] + 0.000223 Thiamine diphosphate [cytosol] + 0.253687 L-Threonine [cytosol] + 0.056843 L-Tryptophan [cytosol] + 0.137896 L-Tyrosine [cytosol] + 5.5e-05 Undecaprenyl diphosphate [cytosol] + 0.144104 UTP [cytosol] + 0.423162 L-Valine [cytosol] + 0.000341 Zinc [cytosol] => 53.95 ADP [cytosol] + 53.95 H+ [cytosol] + 53.9457 Phosphate [cytosol] + 0.773903 Diphosphate [cytosol]

16. tetradecenoyl coa cis trans isomerization (TDECOAI)
   Tetradecenoyl-CoA (n-C14:1CoA) => trans-Tetradec-2-enoyl-CoA  (cytosol)
   Genes: ECNA114_4155

17. adenylate kinase (DAMPK)
   ATP + dAMP <=> ADP + dADP  (cytosol)
   Genes: ECNA114_0453

18. 6 deoxy 5 ketofructose 1 phosphate synthase 2 (from fdp) (DKFPS2), EC 2.2.1.11
   D-Fructose 1,6-bisphosphate + Methylglyoxal => 6-deoxy-5-ketofructose 1-phosphate + Glyceraldehyde 3-phosphate  (cytosol)
   Genes: ECNA114_3597

19. beta-fructofuranosidase (FFSDr)
   H2O + Sucrose 6-phosphate => D-Fructose + D-Glucose 6-phosphate  (cytosol)
   Genes: ECNA114_2812

Genes: ECNA114_2935, ECNA114_4354, ECNA114_2655, ECNA114_3919, ECNA114_0547, ECNA114_1122, ECNA114_3763, ECNA114_1701, ECNA114_0791, ECNA114_3758, ECNA114_0294, ECNA114_0295, ECNA114_0296, ECNA114_0359, ECNA114_1694, ECNA114_0623, ECNA114_4063, ECNA114_2937, ECNA114_1758, ECNA114_4155, ECNA114_3724, ECNA114_0453, ECNA114_3597, ECNA114_2812